filtered-Reactions.tbl (DriesClose/Validation-PaRMMoSaHN): 4-chlorocatechol degradation
Organism: an organism or community that the file does not name
3 reactions and 3 genes.

1. 3-oxoadipate:NAD+ oxidoreductase (rxn02141_c0), EC 1.3.1.32
   H+ + NADH + Maleylacetate -> NAD + 3-Oxoadipate  (cytosol)
   Genes: EGBHEG_04120 or EGBHEG_26430 or EGBHEG_26450

2. 3-oxoadipate:NADP+ oxidoreductase (rxn02142_c0), EC 1.3.1.32
   H+ + NADPH + Maleylacetate -> NADP + 3-Oxoadipate  (cytosol)
   Genes: EGBHEG_04120 or EGBHEG_26430 or EGBHEG_26450

3. maleylacetate reductase (rxn16086_c0), EC 1.3.1.32
   H+ + NADH + 5-Methylmaleylacetate -> NAD + 2-Methyl-3-oxoadipate  (cytosol)
   Genes: EGBHEG_04120 or EGBHEG_26430 or EGBHEG_26450

Genes: EGBHEG_04120, EGBHEG_26430, EGBHEG_26450